allOutput (diCenzo-GC/S_meliloti_pSymA_swapping): Lysine biosynthesis
Organism: an organism or community that the file does not name
10 reactions and 8 genes.
The model file names no subsystems; reactions are grouped by the subsystem or pathway that their identifiers have in BiGG, VMH, KEGG or MetaCyc, so a group may be only a fragment of its pathway.

- H2O + N-acetyl-LL-2,6-diaminopimelate ⇌ Acetate + LL-2,6-Diaminopimelate in the cytosol. N6-Acetyl-LL-2,6-diaminoheptanedioate amidohydrolase (EC 3.5.1.47), encoded by smc02256.
- LL-2,6-Diaminopimelate ⇌ meso-2,6-Diaminopimelate in the cytosol. LL-2,6-Diaminoheptanedioate 2-epimerase (EC 5.1.1.7), encoded by smc03856.
- ATP + meso-2,6-Diaminopimelate + UDP-N-acetylmuramoyl-L-alanyl-D-glutamate → H+ + ADP + Phosphate + UDP-N-acetylmuramoyl-L-alanyl-D-gamma-glutamyl-meso-2-6-diaminopimelate in the cytosol. UDP-N-acetylmuramoyl-L-alanyl-D-glutamate:meso-2,6- (EC 6.3.2.13), encoded by smc01861.
- ATP + UDP-N-acetylmuramoyl-L-alanyl-D-gamma-glutamyl-meso-2-6-diaminopimelate + Ala-Ala → H+ + ADP + Phosphate + UDP-N-acetylmuramoyl-L-alanyl-D-glutamyl-6-carboxy-L-lysyl-D-alanyl- D-alanine in the cytosol. UDP-N-acetylmuramoyl-L-alanyl-D-glutamyl-meso-2,6- (EC 6.3.2.10, 6.3.2.15), encoded by smc01862.
- H+ + meso-2,6-Diaminopimelate → CO2 + L-Lysine in the cytosol. meso-2,6-Diaminoheptanedioate carboxy-lyase (EC 4.1.1.20), encoded by smc00723.
- H2O + N-Succinyl-L-2,6-diaminopimelate ⇌ Succinate + LL-2,6-Diaminopimelate in the cytosol. N-Succinyl-LL-2,6-diaminoheptanedioate amidohydrolase (EC 3.5.1.18), encoded by smc01096.
- L-2-Amino-6-oxopimelate → H+ + H2O + tetrahydrodipicolinate in the cytosol. rxn03012 (EC 3.5.99.-), spontaneous (no gene).
- H2O + Succinyl-CoA + tetrahydrodipicolinate ⇌ CoA + N-Succinyl-L-2-amino-6-oxopimelate in the cytosol. Succinyl-CoA:2,3,4,5-tetrahydropyridine-2,6-dicarboxylate (EC 2.3.1.117), encoded by smc01732.
- L-Glutamate + N-Succinyl-L-2-amino-6-oxopimelate → 2-Oxoglutarate + N-Succinyl-L-2,6-diaminopimelate in the cytosol. N-Succinyl-L-2,6-diaminoheptanedioate:2-ocoglytarate (EC 2.6.1.17), encoded by unknown gene.
- NADP + tetrahydrodipicolinate ⇌ H+ + NADPH + Dihydrodipicolinate in the cytosol. 2,3,4,5-Tetrahydrodipicolinate:NADP+ oxidoreductase (EC 1.3.1.26), encoded by smc02837.

Genes: smc01862, smc03856, smc01096, smc01861, smc00723, smc02256, smc01732, smc02837